bin24.mdl (vicru93/Community-scale-metabolic-modelling-in-AD): Transport, Outer Membrane Porin
Organism: an organism or community that the file does not name
4 reactions and 1 gene.
The model file names no subsystems; reactions are grouped by the subsystem or pathway that their identifiers have in BiGG, VMH, KEGG or MetaCyc, so a group may be only a fragment of its pathway.

1. Potassium uptake (rxn05206_c0), EC 1.A.1.-.-
   K+ [extracellular space] <-> K+ [cytosol]
   Genes: Veillonellaceae_bacterium.CDS.1921
   MetaNetX MNXR100950

2. Ammonia transport via diffusion (rxn05466_c0)
   NH3 [extracellular space] <-> NH3 [cytosol]
   Rhea 28749; MetaNetX MNXR101950

3. hydrogen transport via diffusion (extracellular to periplasm) (rxn08691_c0)
   H2 [cytosol] <-> H2 [extracellular space]
   MetaNetX MNXR100495

4. nitrious oxide transport via diffusion (extracellular to periplasm) (rxn08966_c0)
   Nitrous oxide [cytosol] <-> Nitrous oxide [extracellular space]
   MetaNetX MNXR101797